One subsystem of Haemophilus_influenzae_Rd_KW20_SEED_model (yw595/SEED), a genome-scale metabolic model of Haemophilus influenzae Rd KW20: 5 reactions and 5 genes.

reaction | equation | compartment | EC | gene rule | PMID
ADPribose ribophosphohydrolase | H2O + ADPribose => AMP + ribose-5-phosphate | cytosol | 3.6.1.13 | peg.373 | -
ATP:NAD+ 2'-phosphotransferase | ATP + NAD <=> NADP + ADP | cytosol | 2.7.1.23 | peg.70 | -
ATP:N-ribosylnicotinamide 5'-phosphotransferase | ATP + N-Ribosylnicotinamide <=> ADP + Nicotinamide ribonucleotide | cytosol | 2.7.1.22 | peg.731 | -
ATP:nicotinamide-nucleotide adenylyltransferase | ATP + Nicotinamide ribonucleotide <=> NAD + PPi | cytosol | 2.7.7.18 | peg.731 | -
Nicotinamide ribonucleotide phosphohydrolase | H2O + Nicotinamide ribonucleotide => Phosphate + H+ + N-Ribosylnicotinamide | cytosol | 3.1.3.5 | (peg.196) or (peg.466) | -

Subsystem: NAD and NADP cofactor biosynthesis global